One subsystem of metacyc_16_0_correct_with_REVERSE (sthiele/pyasp), a genome-scale metabolic model of an organism or community that the file does not name: 4 reactions.
The model file names no subsystems; reactions are grouped by the subsystem or pathway that their identifiers have in BiGG, VMH, KEGG or MetaCyc, so a group may be only a fragment of its pathway.

reaction | equation | compartment | EC | gene rule | PMID
Creatinine amidohydrolase | H2O: H2O + creatinine: C4H7N3O <=> creatine: C4H9N3O2 | CCO-CYTOSOL | - | - | -
Creatine amidinohydrolase | H2O: H2O + creatine: C4H9N3O2 => urea: CH4N2O + sarcosine: C3H7NO2 | CCO-CYTOSOL | - | - | -
Sarcosine:oxygen oxidoreductase (demethylating) | oxygen: O2 + H2O: H2O + sarcosine: C3H7NO2 => hydrogen peroxide: H2O2 + formaldehyde: CH2O + glycine: C2H5NO2 | CCO-CYTOSOL | - | - | -
monomethylglycine dehydrogenase | sarcosine: C3H7NO2 + H2O: H2O + an oxidized electron-transfer flavoprotein: => glycine: C2H5NO2 + formaldehyde: CH2O + a reduced electron-transfer flavoprotein: | CCO-CYTOSOL | - | - | -

Subsystem: creatinine degradation I